Cardiolipin Biosynthesis CL(18:1(9Z)/18:1(9Z)/22:6(4Z,7Z,10Z,13Z,16Z,19Z)/20:3(11Z,14Z,17Z)) (PW216420)

Organism: Homo sapiens
Category: Metabolic

Summary:
Cardiolipin (CL) is an important component of the inner mitochondrial membrane where it constitutes about 20% of the total lipid composition. It is essential for the optimal function of numerous enzymes that are involved in mitochondrial energy metabolism (Wikipedia). Cardiolipin biosynthesis occurs mainly in the mitochondria, but there also exists an alternative synthesis route for CDP-diacylglycerol that takes place in the endoplasmic reticulum. This second route may supplement this pathway. All membrane-localized enzymes are coloured dark green in the image. First, dihydroxyacetone phosphate (or glycerone phosphate) from glycolysis is used by the cytosolic enzyme glycerol-3-phosphate dehydrogenase [NAD(+)] to synthesize sn-glycerol 3-phosphate. Second, the mitochondrial outer membrane enzyme glycerol-3-phosphate acyltransferase esterifies an acyl-group to the sn-1 position of sn-glycerol 3-phosphate to form 1-acyl-sn-glycerol 3-phosphate (lysophosphatidic acid or LPA). Third, the enzyme 1-acyl-sn-glycerol-3-phosphate acyltransferase converts LPA into phosphatidic acid (PA or 1,2-diacyl-sn-glycerol 3-phosphate) by esterifying an acyl-group to the sn-2 position of the glycerol backbone. PA is then transferred to the inner mitochondrial membrane to continue cardiolipin synthesis. Fourth, magnesium-dependent phosphatidate cytidylyltransferase catalyzes the conversion of PA into CDP-diacylglycerol. Fifth, CDP-diacylglycerol--glycerol-3-phosphate 3-phosphatidyltransferase synthesizes phosphatidylglycerophosphate (PGP). Sixth, phosphatidylglycerophosphatase and protein-tyrosine phosphatase dephosphorylates PGP to form phosphatidylglycerol (PG). Last, cardiolipin synthase catalyzes the synthesis of cardiolipin by transferring a phosphatidyl group from a second CDP-diacylglycerol to PG. It requires a divalent metal cation cofactor.

Reactions among these elements:
1. Dihydroxyacetone phosphate + NADH => Glycerol 3-phosphate + NAD; enzyme: Glycerol-3-phosphate dehydrogenase [NAD(+)], cytoplasmic (GPD1)
2. Oleoyl-CoA + Glycerol 3-phosphate => Coenzyme A + LysoPA(18:1(9Z)/0:0); enzyme: Glycerol-3-phosphate acyltransferase (GPAM), glycerol-3-phosphate acyltransferase
3. LysoPA(18:1(9Z)/0:0) + Oleoyl-CoA => PA(18:1(9Z)/18:1(9Z)) + Coenzyme A; enzyme: 1-Acyl-sn-glycerol-3-phosphate acyltransferase epsilon (AGPAT5)
4. Cytidine triphosphate + PA(18:1(9Z)/18:1(9Z)) => Pyrophosphate + CDP-DG(18:1(9Z)/18:1(9Z)); enzyme: Phosphatidate cytidylyltransferase 2 (CDS2)
5. CDP-DG(18:1(9Z)/18:1(9Z)) + Glycerol 3-phosphate => PGP(18:1(9Z)/18:1(9Z)) + Cytidine monophosphate; enzyme: CDP-diacylglycerol--glycerol-3-phosphate 3-phosphatidyltransferase, mitochondrial (PGS1)

Proteins:
Glycerol-3-phosphate dehydrogenase [NAD(+)], cytoplasmic (GPD1, P21695); 1-Acyl-sn-glycerol-3-phosphate acyltransferase epsilon (AGPAT5, Q9NUQ2); Phosphatidate cytidylyltransferase 2 (CDS2, O95674); CDP-diacylglycerol--glycerol-3-phosphate 3-phosphatidyltransferase, mitochondrial (PGS1, Q32NB8); Phosphatidylglycerophosphatase and protein-tyrosine phosphatase 1 (PTPMT1, Q8WUK0); Cardiolipin synthase (CRLS1, Q9UJA2); Glycerol-3-phosphate acyltransferase

Genes in the diagram:
GPAM

Metabolites:
CDP-DG(18:1(9Z)/18:1(9Z)); Coenzyme A; Cytidine monophosphate; Cytidine triphosphate; Dihydroxyacetone phosphate; Glycerol 3-phosphate; Hydrogen Ion; LysoPA(18:1(9Z)/0:0); NAD; NADH; Oleoyl-CoA; PA(18:1(9Z)/18:1(9Z)); PG(16:0/16:0); PGP(18:1(9Z)/18:1(9Z)); Phosphate; Pyrophosphate; Water

References:
PMID 16678169, PMID 21173190, PMID 22409430, PMID 18238778